Plant polysaccharide degradation in Selenomonas ruminantium subsp ruminantium ATCC 12561
Subsystem of AGORA2 Selenomonas ruminantium subsp ruminantium ATCC 12561, a genome-scale metabolic model of Selenomonas ruminantium subsp ruminantium ATCC 12561, version 2.01. It holds 4 reactions and 3 genes.

reaction | equation | compartment | EC | gene rule | PMID
a-galactosidase (stachyose) | H2O + Stachyose <-> D-Galactose + Raffinose | cytosol | 3.2.1.22 | G598_RS0112460 | -
Raffinose galactohydrolase | H2O + Raffinose -> D-Galactose + Sucrose | cytosol | 3.2.1.22 | G598_RS0112460 | -
raffinose hydrolyzing enzyme | H2O + Raffinose -> D-Fructose + Melibiose | cytosol | 3.2.1.26 | G598_RS0102980 or G598_RS17065 | -
a-galactosidase (melibiose) | H2O + Melibiose -> D-Galactose + D-glucose | cytosol | 3.2.1.22 | G598_RS0112460 | -